One subsystem of KBase model GCF_000008325.1, a genome-scale metabolic model of Methylococcus capsulatus str. Bath: 6 reactions and 9 genes.
The model file names no subsystems; reactions are grouped by the subsystem or pathway that their identifiers have in BiGG, VMH, KEGG or MetaCyc, so a group may be only a fragment of its pathway.

1. D-arabino-hex-3-ulose-6-phosphate isomerase, EC 5.3.1.27
   D-arabino-6-Phospho-hex-3-ulose ⇌ D-fructose-6-phosphate  (cytosol)
   Genes: hxlB and hxlAB and hxlB
   KEGG R05339

2. ATP:D-fructose-6-phosphate 1-phosphotransferase, EC 2.7.1.11
   ATP + D-fructose-6-phosphate ⇌ ADP + H+ + D-fructose-1,6-bisphosphate  (cytosol)
   Genes: MCA_RS06170
   KEGG R00756

3. D-fructose-1,6-bisphosphate D-glyceraldehyde-3-phosphate-lyase (glycerone-phosphate-forming), EC 4.1.2.13
   D-fructose-1,6-bisphosphate ⇌ Glycerone-phosphate + Glyceraldehyde3-phosphate  (cytosol)
   Genes: fba and fba
   KEGG R01068

4. 5,10-Methylenetetrahydromethanopterin:coenzyme-F420 oxidoreductase, EC 1.12.98.2, 1.5.98.1, 1.5.99.9
   H+ + Coenzyme F420 + 5,10-Methylenetetrahydromethanopterin ⇌ Reduced coenzyme F420 + 5,10-Methenyltetrahydromethanopterin  (cytosol)
   Genes: MCA_RS02495 and MCA_RS14805 and MCA_RS14810
   KEGG R04456

5. 5,10-Methenyltetrahydromethanopterin 10-hydrolase (decyclizing), EC 3.5.4.27
   H2O + 5,10-Methenyltetrahydromethanopterin ⇌ H+ + 5-Formyl-H4MPT  (cytosol)
   Genes: mch
   KEGG R03464

6. Formylmethanofuran:5,6,7,8-tetrahydromethanopterin 5-formyltransferase, EC 2.3.1.101
   Methanofuran + 5-Formyl-H4MPT → H+ + Formylmethanofuran + H4MPT  (cytosol)
   Genes: fhcD
   KEGG R03390

Subsystem: Methane metabolism